One subsystem of EMBL GEMs Bacillus massiliosenegalensis JC6, a genome-scale metabolic model of Bacillus massiliosenegalensis JC6: 5 reactions and 4 genes.
The model file names no subsystems; reactions are grouped by the subsystem or pathway that their identifiers have in BiGG, VMH, KEGG or MetaCyc, so a group may be only a fragment of its pathway.

- Allantoin + H2O => Allantoate + H+ in the cytosol. Allantoinase (EC 3.5.2.5), encoded by WP_019154780.1 or WP_019155069.1.
- H+ + Nitrous oxide + NADH => H2O + NAD+ + Nitrogen in the cytosol. Nitrous oxide reductase (nadh) (EC 1.7.99.6), encoded by WP_019155976.1.
- 3 Ubiquinol-8 [cytosol] + 2 H+ [periplasm] + Nitrite [periplasm] => 3 Ubiquinone-8 [cytosol] + 2 H2O [periplasm] + Ammonium [periplasm]. Nitrite Reductase (Ubiquinole-8, periplasm), no gene assigned.
- 3 Menaquinol 8 [cytosol] + 2 H+ [periplasm] + Nitrite [periplasm] => 3 Menaquinone 8 [cytosol] + 2 H2O [periplasm] + Ammonium [periplasm]. Nitrite Reductase (Menaquinole-8, periplasm), no gene assigned.
- 2 H+ + H2O + (-)-Ureidoglycolate => CO2 + Glyoxylate + 2 Ammonium in the cytosol. Ureidoglycolate hydrolase (EC 3.5.3.19), encoded by WP_019155070.1.

Genes: WP_019154780.1, WP_019155069.1, WP_019155976.1, WP_019155070.1

Subsystem: Nitrogen metabolism